AGORA2 Salmonella enterica subsp enterica serovar Enteritidis str CDC 2010K 1594: Glycolysis/gluconeogenesis
Organism: Salmonella enterica subsp enterica serovar Enteritidis str CDC 2010K 1594
35 reactions and 36 genes.

1. 6-phospho-beta-glucosidase (6PHBG), EC 3.2.1.86
   H2O + Salicin 6-phosphate -> 2-(Hydroxymethyl)phenol + D-Glucose 6-phosphate  (cytosol)
   Genes: SEEE1594_RS32300

2. alpha-D-Glucose 6-phosphate ketol-isomerase (G6PI), EC 5.3.1.9
   D-Glucose 6-phosphate <-> beta-D-glucose 6-phosphate  (cytosol)
   Genes: SEEE1594_RS45565

3. beta-D-Glucose 6-phosphate ketol-isomerase (G6PI3), EC 5.3.1.9
   beta-D-glucose 6-phosphate <-> D-Fructose 6-phosphate  (cytosol)
   Genes: SEEE1594_RS45565

4. Phosphofructokinase (PFK), EC 2.7.1.11
   ATP + D-Fructose 6-phosphate -> ADP + D-Fructose 1,6-bisphosphate + H+  (cytosol)
   Genes: 882874.3.3329_23.peg or 882874.3.81_22.peg

5. Fructose-Bisphosphate Aldolase (FBA), EC 4.1.2.13
   D-Fructose 1,6-bisphosphate <-> Dihydroxyacetone phosphate + Glyceraldehyde 3-phosphate  (cytosol)
   Genes: 882874.3.1708_5.peg or 882874.3.2935_4.peg

6. Triose-Phosphate Isomerase (TPI), EC 5.3.1.1
   Dihydroxyacetone phosphate <-> Glyceraldehyde 3-phosphate  (cytosol)
   Genes: 882874.3.101_45.peg

7. Glyceraldehyde-3-Phosphate Dehydrogenase (GAPD), EC 1.2.1.12, 1.2.1.59
   Glyceraldehyde 3-phosphate + NAD+ + phosphate <-> 3-Phospho-D-glyceroyl phosphate + H+ + NADH  (cytosol)

8. Acylphosphatase (ACYP), EC 3.6.1.7
   3-Phospho-D-glyceroyl phosphate + H2O -> 3-Phospho-D-glycerate + H+ + phosphate  (cytosol)
   Genes: SEEE1594_RS35190

9. Phosphoglycerate Kinase (PGK), EC 2.7.2.3
   3-Phospho-D-glycerate + ATP <-> 3-Phospho-D-glyceroyl phosphate + ADP  (cytosol)
   Genes: 882874.3.1707_30.peg

10. D-Glyceraldehyde-3-phosphate:NADP+ oxidoreductase(phosphorylating) (GAPD_NADP), EC 1.2.1.13, 1.2.1.59
   Glyceraldehyde 3-phosphate + NADP+ + phosphate <-> 3-Phospho-D-glyceroyl phosphate + H+ + NADPH  (cytosol)
   Genes: 882874.3.3531_12.peg or 882874.3.4283_12.peg

11. Phosphoglycerate Mutase (PGM), EC 5.4.2.1, 5.4.2.11, 5.4.2.12
   D-Glycerate 2-phosphate <-> 3-Phospho-D-glycerate  (cytosol)
   Genes: 882874.3.2587_33.peg or 882874.3.3911_34.peg or 882874.3.4214_33.peg

12. Fructose-Bisphosphatase (FBP), EC 3.1.3.11
   D-Fructose 1,6-bisphosphate + H2O -> D-Fructose 6-phosphate + phosphate  (cytosol)
   Genes: 882874.3.105_10.peg or 882874.3.2659_8.peg

13. Glucose-6-Phosphate Isomerase (PGI), EC 5.3.1.9
   D-Glucose 6-phosphate <-> D-Fructose 6-phosphate  (cytosol)
   Genes: 882874.3.4575_27.peg

14. Phosphoglucomutase (PGMT), EC 5.4.2.2, 5.4.2.5, 5.4.2.8
   D-Glucose 1-phosphate <-> D-Glucose 6-phosphate  (cytosol)
   Genes: SEEE1594_RS37340

15. Salicin 6 phosphate glucohydrolase (6PHBG2), EC 3.2.1.86
   H2O + Salicin 6-phosphate -> 2-(Hydroxymethyl)phenol + beta-D-glucose 6-phosphate  (cytosol)
   Genes: SEEE1594_RS32300

16. Arbutin 6-phosphate glucohydrolase (AB6PGH), EC 3.2.1.86
   Arbutin 6-phosphate + H2O -> D-Glucose 6-phosphate + Hydroquinone  (cytosol)
   Genes: SEEE1594_RS32300

17. Arbutin 6-phosphate glucohydrolase (AB6PGH2), EC 3.2.1.86
   Arbutin 6-phosphate + H2O -> beta-D-glucose 6-phosphate + Hydroquinone  (cytosol)
   Genes: SEEE1594_RS32300

18. alcohol dehydrogenase (ethanol) (ALCD2x), EC 1.1.1.1, 1.1.1.71
   Ethanol + NAD+ <-> Acetaldehyde + H+ + NADH  (cytosol)
   Genes: SEEE1594_RS36390 or SEEE1594_RS40920 or SEEE1594_RS41920

19. Aldehyde Dehydrogenase (Acetaldehyde, NAD) (ALDD2x), EC 1.2.1.3, 1.2.1.5
   Acetaldehyde + H2O + NAD+ -> Acetate + 2 H+ + NADH  (cytosol)
   Genes: SEEE1594_RS31910

20. Acetyl Coenzyme A Synthetase (ACS), EC 6.2.1.1
   Acetate + ATP + CoA -> Acetyl-CoA + AMP + Diphosphate  (cytosol)
   Genes: SEEE1594_RS45315

21. pyruvate dehydrogenase (dihydrolipoamide) reversible (PDHbr), EC 2.3.1.12
   S-Acetyldihydrolipoamide + CoA <-> Acetyl-CoA + dihydrolipoamide  (cytosol)
   Genes: SEEE1594_RS26760

22. pyruvate dehydrogenase (dihydrolipoamide dehydrogenase) (PDHc), EC 1.8.1.4
   dihydrolipoamide + NAD+ -> H+ + lipoamide + NADH  (cytosol)
   Genes: SEEE1594_RS27775

23. Thiamin diphosphate carboxylase (THMPPC)
   Acetaldehyde + Thiamine diphosphate <-> Hydroxy ethyl Thiamin diphosphate  (cytosol)
   Genes: SEEE1594_RS25730

24. aldehyde dehydrogenase D glyceraldehyde NAD (ALDD8x)
   D-Glyceraldehyde + H2O + NAD+ -> D-glycerate + 2 H+ + NADH  (cytosol)
   Genes: SEEE1594_RS31910

25. 6-phospho-beta-glucosidase (BGLA1), EC 3.2.1.86
   6-Phospho-beta-D-glucosyl-(1,4)-D-glucose + H2O -> D-Glucose 6-phosphate + D-glucose  (cytosol)
   Genes: SEEE1594_RS32300

26. aldose 1-epimerase (glucose), reversible (GALM1r), EC 5.1.3.3
   beta D-glucose <-> D-glucose  (cytosol)
   Genes: SEEE1594_RS36300

27. Hexokinase (D-Glucose:ATP) (HEX1), EC 2.7.1.1, 2.7.1.2
   ATP + D-glucose -> ADP + D-Glucose 6-phosphate + H+  (cytosol)
   Genes: SEEE1594_RS25720

28. Enolase (ENO), EC 4.2.1.11
   D-Glycerate 2-phosphate <-> H2O + Phosphoenolpyruvate  (cytosol)
   Genes: 882874.3.1839_3.peg

29. Pyruvate Kinase (PYK), EC 2.7.1.40
   ADP + H+ + Phosphoenolpyruvate -> ATP + Pyruvate  (cytosol)
   Genes: 882874.3.2162_36.peg or 882874.3.3383_36.peg

30. L-Lactate Dehydrogenase (LDH_L), EC 1.1.1.27
   L-lactate + NAD+ <-> H+ + NADH + Pyruvate  (cytosol)
   Genes: SEEE1594_RS42425

31. phosphoenolpyruvate synthase (PPS), EC 2.7.9.2
   ATP + H2O + Pyruvate -> AMP + 2 H+ + Phosphoenolpyruvate + phosphate  (cytosol)
   Genes: SEEE1594_RS39880

32. fructose-1-phosphate kinase (FRUK), EC 2.7.1.56
   ATP + D-Fructose 1-phosphate -> ADP + D-Fructose 1,6-bisphosphate + H+  (cytosol)
   Genes: unknown gene and SEEE1594_RS37600

33. glucose-1-phosphate adenylyltransferase (GLGC), EC 2.7.7.27
   ATP + D-Glucose 1-phosphate + H+ -> ADP alpha-D-glucoside(2-) + Diphosphate  (cytosol)
   Genes: unknown gene and SEEE1594_RS30020

34. ATPD-glucose 6-phosphotransferase (HEXb), EC 2.7.1.1
   ATP + beta D-glucose -> ADP + beta-D-glucose 6-phosphate + H+  (cytosol)
   Genes: SEEE1594_RS25720

35. Phosphofructokinase (PFK_2), EC 2.7.1.11
   ATP + D-Tagatose 6-phosphate -> ADP + H+ + D-Tagatose 1,6-biphosphate  (cytosol)
   Genes: (unknown gene and SEEE1594_RS37600) or SEEE1594_RS24510